Organism: Rattus norvegicus
Category: Metabolic

## Description
A triglyceride (TG, triacylglycerol, TAG, or triacylglyceride) is an ester derived from glycerol and three fatty acids. Triglycerides are the main constituents of body fat in humans and other animals, as well as vegetable fat. They are also present in the blood to enable the bidirectional transference of adipose fat and blood glucose from the liver, and are a major component of human skin oils (Wikipedia). De novo biosynthesis of triglycerides is also known as the phosphatidic acid pathway, and it is mainly associated with the liver and adipose tissue. All membrane-localized enzymes are coloured dark green in the image. First, dihydroxyacetone phosphate (or glycerone phosphate) from glycolysis is used by the cytosolic enzyme glycerol-3-phosphate dehydrogenase [NAD(+)] to synthesize sn-glycerol 3-phosphate. Second, the mitochondrial outer membrane enzyme glycerol-3-phosphate acyltransferase esterifies an acyl-group to the sn-1 position of sn-glycerol 3-phosphate to form 1-acyl-sn-glycerol 3-phosphate (lysophosphatidic acid or LPA). The next three steps are localized to the endoplasmic reticulum membrane. The enzyme 1-acyl-sn-glycerol-3-phosphate acyltransferase converts LPA into phosphatidic acid (1,2-diacyl-sn-glycerol 3-phosphate) by esterifying an acyl-group to the sn-2 position of the glycerol backbone. Next, magnesium-dependent phosphatidate phosphatase catalyzes the conversion of phosphatidic acid into diacylglycerol. Last, the enzyme diacylglycerol O-acyltransferase synthesizes triacylglycerol from diacylglycerol and a fatty acyl-CoA.

## Reactions and transport
1. NADH + Dihydroxyacetone phosphate + Hydrogen Ion => NAD + Glycerol 3-phosphate; enzyme: Glycerol-3-phosphate dehydrogenase [NAD(+)], cytoplasmic (Gpd1l)
2. Gondoyl-CoA + Glycerol 3-phosphate => Coenzyme A + LPA(20:1(11Z)/0:0); enzyme: Glycerol-3-phosphate acyltransferase 2, mitochondrial (Gpat2)
3. Transport: LPA(20:1(11Z)/0:0) [Mitochondrial Outer Membrane] => LPA(20:1(11Z)/0:0) [Endoplasmic Reticulum Membrane]
4. LPA(20:1(11Z)/0:0) + Eicosadienoyl-CoA => Coenzyme A + PA(20:1(11Z)/20:2(11Z,14Z)); enzyme: 1-acylglycerol-3-phosphate O-acyltransferase 1
5. Water + PA(20:1(11Z)/20:2(11Z,14Z)) => DG(20:1(11Z)/20:2(11Z,14Z)/0:0) + Phosphate; enzyme: Lipin 2
6. Eicosapentaenoyl-CoA + DG(20:1(11Z)/20:2(11Z,14Z)/0:0) => Coenzyme A + TG(20:1(11Z)/20:2(11Z,14Z)/20:5(5Z,8Z,11Z,14Z,17Z)); enzyme: Diacylglycerol O-acyltransferase (Dgat1)

## Linked pathways
Glycolysis via Dihydroxyacetone phosphate

## Proteins
Glycerol-3-phosphate dehydrogenase [NAD(+)] (Gpd1l, D3ZAP9); Glycerol-3-phosphate acyltransferase 2, mitochondrial (Gpat2, D3ZI76); 1-acylglycerol-3-phosphate O-acyltransferase 1; Lipin 2; Diacylglycerol O-acyltransferase 1 (Dgat1, Q9ERM3)

## Metabolites
Coenzyme A; DG(20:1(11Z)/20:2(11Z,14Z)/0:0); Dihydroxyacetone phosphate; Eicosadienoyl-CoA; Eicosapentaenoyl-CoA; Glycerol 3-phosphate; Gondoyl-CoA; Hydrogen Ion; LPA(20:1(11Z)/0:0); NAD; NADH; PA(20:1(11Z)/20:2(11Z,14Z)); Phosphate; TG(20:1(11Z)/20:2(11Z,14Z)/20:5(5Z,8Z,11Z,14Z,17Z)); Water

Pathway: De Novo Triacylglycerol Biosynthesis TG(20:1(11Z)/20:2(11Z,14Z)/20:5(5Z,8Z,11Z,14Z,17Z)) (SMP0091630, PW092651)